# Biosynthesis of secondary metabolites - Corynebacterium pseudopelargi (part 1 of 2)
KEGG pathway cpso01110
Organism: Corynebacterium pseudopelargi (Prokaryotes > Bacteria > Actinomycetota > Corynebacterium)
Projected from a reference pathway through KEGG orthologs, so not all of it need apply to this organism.
Class: Pathway map

[Valine/isoleucine biosynthesis, pyruvate => valine / 2-oxobutanoate => isoleucine (module M00019, complete in this genome)]
Step 1: Pyruvate <=> (S)-2-Acetolactate. (S)-2-Acetolactate + CO2 <=> 2 Pyruvate (R00226, EC 2.2.1.6). Catalysed by acetolactate synthase I/II/III large subunit: ilvB (CPPEL_06575); acetolactate synthase I/III small subunit: ilvH (CPPEL_06570).
Step 2: (S)-2-Acetolactate <=> 3-Hydroxy-3-methyl-2-oxobutanoic acid (R05071, EC 1.1.1.86). Catalysed by ketol-acid reductoisomerase: ilvC (CPPEL_06565).
Step 3: 3-Hydroxy-3-methyl-2-oxobutanoic acid <=> (R)-2,3-Dihydroxy-3-methylbutanoate. (R)-2,3-Dihydroxy-3-methylbutanoate + NADP+ <=> 3-Hydroxy-3-methyl-2-oxobutanoic acid + NADPH + H+ (R04440, EC 1.1.1.86). Catalysed by ketol-acid reductoisomerase: ilvC.
- Alternative to steps 2-3: (S)-2-Acetolactate => (R)-2,3-Dihydroxy-3-methylbutanoate. (R)-2,3-Dihydroxy-3-methylbutanoate + NADP+ <=> (S)-2-Acetolactate + NADPH + H+ (R04439, EC 1.1.1.86). Catalysed by ketol-acid reductoisomerase: ilvC.
Step 4: (R)-2,3-Dihydroxy-3-methylbutanoate <=> 3-Methyl-2-oxobutanoic acid. (R)-2,3-Dihydroxy-3-methylbutanoate <=> 3-Methyl-2-oxobutanoic acid + H2O (R04441, EC 4.2.1.9). Catalysed by dihydroxy-acid dehydratase: ilvD (CPPEL_06590).
Step 5: 3-Methyl-2-oxobutanoic acid <=> L-Valine. L-Valine + 2-Oxoglutarate <=> 3-Methyl-2-oxobutanoic acid + L-Glutamate (R01214, EC 2.6.1.42). Catalysed by branched-chain amino acid aminotransferase: ilvE (CPPEL_03805).
Step 6: New starting compound: 2-Oxobutanoate <=> (S)-2-Aceto-2-hydroxybutanoate. Pyruvate + 2-Oxobutanoate <=> (S)-2-Aceto-2-hydroxybutanoate + CO2 (R08648, EC 2.2.1.6). Catalysed by acetolactate synthase I/II/III large subunit: ilvB; acetolactate synthase I/III small subunit: ilvH.
Step 7: (S)-2-Aceto-2-hydroxybutanoate <=> (R)-3-Hydroxy-3-methyl-2-oxopentanoate (R05069, EC 1.1.1.86). Catalysed by ketol-acid reductoisomerase: ilvC.
Step 8: (R)-3-Hydroxy-3-methyl-2-oxopentanoate <=> (R)-2,3-Dihydroxy-3-methylpentanoate. (R)-2,3-Dihydroxy-3-methylpentanoate + NADP+ <=> (R)-3-Hydroxy-3-methyl-2-oxopentanoate + NADPH + H+ (R05068, EC 1.1.1.86). Catalysed by ketol-acid reductoisomerase: ilvC.
Step 9: (R)-2,3-Dihydroxy-3-methylpentanoate <=> (S)-3-Methyl-2-oxopentanoic acid. (R)-2,3-Dihydroxy-3-methylpentanoate <=> (S)-3-Methyl-2-oxopentanoic acid + H2O (R05070, EC 4.2.1.9). Catalysed by dihydroxy-acid dehydratase: ilvD.
Step 10: (S)-3-Methyl-2-oxopentanoic acid <=> L-Isoleucine. L-Isoleucine + 2-Oxoglutarate <=> (S)-3-Methyl-2-oxopentanoic acid + L-Glutamate (R02199, EC 2.6.1.42). Catalysed by branched-chain amino acid aminotransferase: ilvE.

[Histidine biosynthesis, PRPP => histidine (module M00026, complete in this genome)]
Step 1: 5-Phospho-alpha-D-ribose 1-diphosphate <=> 1-(5-Phospho-D-ribosyl)-ATP. 1-(5-Phospho-D-ribosyl)-ATP + Diphosphate <=> ATP + 5-Phospho-alpha-D-ribose 1-diphosphate (R01071, EC 2.4.2.17). Catalysed by ATP phosphoribosyltransferase: hisG (CPPEL_05735).
Step 2: 1-(5-Phospho-D-ribosyl)-ATP <=> Phosphoribosyl-AMP. 1-(5-Phospho-D-ribosyl)-ATP + H2O <=> Phosphoribosyl-AMP + Diphosphate (R04035, EC 3.6.1.31). Catalysed by phosphoribosyl-ATP pyrophosphohydrolase: hisE (CPPEL_05730).
Step 3: Phosphoribosyl-AMP <=> 5-(5-Phospho-D-ribosylaminoformimino)-1-(5-phosphoribosyl)-imidazole-4-carboxamide. Phosphoribosyl-AMP + H2O <=> 5-(5-Phospho-D-ribosylaminoformimino)-1-(5-phosphoribosyl)-imidazole-4-carboxamide (R04037, EC 3.5.4.19). Catalysed by phosphoribosyl-AMP cyclohydrolase: CPPEL_04210.
Step 4: 5-(5-Phospho-D-ribosylaminoformimino)-1-(5-phosphoribosyl)-imidazole-4-carboxamide <=> N-(5'-Phospho-D-1'-ribulosylformimino)-5-amino-1-(5''-phospho-D-ribosyl)-4-imidazolecarboxamide (R04640, EC 5.3.1.16). Catalysed by phosphoribosyl isomerase A: hisA (CPPEL_04195).
Step 5: N-(5'-Phospho-D-1'-ribulosylformimino)-5-amino-1-(5''-phospho-D-ribosyl)-4-imidazolecarboxamide <=> D-erythro-1-(Imidazol-4-yl)glycerol 3-phosphate. N-(5'-Phospho-D-1'-ribulosylformimino)-5-amino-1-(5''-phospho-D-ribosyl)-4-imidazolecarboxamide + L-Glutamine <=> D-erythro-1-(Imidazol-4-yl)glycerol 3-phosphate + 1-(5'-Phosphoribosyl)-5-amino-4-imidazolecarboxamide + L-Glutamate (R04558, EC 4.3.2.10). Catalysed by imidazole glycerol-phosphate synthase subunit HisF: hisF (CPPEL_04205); imidazole glycerol-phosphate synthase subunit HisH: hisH (CPPEL_04190).
Step 6: D-erythro-1-(Imidazol-4-yl)glycerol 3-phosphate <=> 3-(Imidazol-4-yl)-2-oxopropyl phosphate. D-erythro-1-(Imidazol-4-yl)glycerol 3-phosphate <=> 3-(Imidazol-4-yl)-2-oxopropyl phosphate + H2O (R03457, EC 4.2.1.19). Catalysed by imidazoleglycerol-phosphate dehydratase: hisB (CPPEL_04175).
Step 7: 3-(Imidazol-4-yl)-2-oxopropyl phosphate <=> L-Histidinol phosphate. L-Histidinol phosphate + 2-Oxoglutarate <=> 3-(Imidazol-4-yl)-2-oxopropyl phosphate + L-Glutamate (R03243, EC 2.6.1.9). Catalysed by histidinol-phosphate aminotransferase: cobD (CPPEL_03615), hisC (CPPEL_04170), pat (CPPEL_10775).
Step 8: L-Histidinol phosphate <=> L-Histidinol. L-Histidinol phosphate + H2O <=> L-Histidinol + Orthophosphate (R03013, EC 3.1.3.15). Catalysed by histidinol-phosphatase: hisN (CPPEL_08355).
Step 9: L-Histidinol <=> L-Histidinal. L-Histidinol + NAD+ <=> L-Histidinal + NADH + H+ (R03012, EC 1.1.1.23). Catalysed by histidinol dehydrogenase: hisD (CPPEL_04165).
Step 10: L-Histidinal <=> L-Histidine. L-Histidinal + H2O + NAD+ <=> L-Histidine + NADH + H+ (R01163, EC 1.1.1.23). Catalysed by histidinol dehydrogenase: hisD.

[C5 isoprenoid biosynthesis, non-mevalonate pathway (module M00096, complete in this genome)]
Step 1: D-Glyceraldehyde 3-phosphate + Pyruvate <=> 1-Deoxy-D-xylulose 5-phosphate. Pyruvate + D-Glyceraldehyde 3-phosphate <=> 1-Deoxy-D-xylulose 5-phosphate + CO2 (R05636, EC 2.2.1.7). Catalysed by 1-deoxy-D-xylulose-5-phosphate synthase: dxs (CPPEL_05030).
Step 2: 1-Deoxy-D-xylulose 5-phosphate <=> 2-C-Methyl-D-erythritol 4-phosphate. 2-C-Methyl-D-erythritol 4-phosphate + NADP+ <=> 1-Deoxy-D-xylulose 5-phosphate + NADPH + H+ (R05688, EC 1.1.1.267). Catalysed by 1-deoxy-D-xylulose-5-phosphate reductoisomerase: dxr (CPPEL_04465).
Step 3: 2-C-Methyl-D-erythritol 4-phosphate <=> 4-(Cytidine 5'-diphospho)-2-C-methyl-D-erythritol. 2-C-Methyl-D-erythritol 4-phosphate + CTP <=> 4-(Cytidine 5'-diphospho)-2-C-methyl-D-erythritol + Diphosphate (R05633, EC 2.7.7.60). Catalysed by 2-C-methyl-D-erythritol 4-phosphate cytidylyltransferase: ispD (CPPEL_01675).
Step 4: 4-(Cytidine 5'-diphospho)-2-C-methyl-D-erythritol <=> 2-Phospho-4-(cytidine 5'-diphospho)-2-C-methyl-D-erythritol. 4-(Cytidine 5'-diphospho)-2-C-methyl-D-erythritol + ATP <=> 2-Phospho-4-(cytidine 5'-diphospho)-2-C-methyl-D-erythritol + ADP (R05634, EC 2.7.1.148). Catalysed by 4-diphosphocytidyl-2-C-methyl-D-erythritol kinase: ispE (CPPEL_07725).
Step 5: 2-Phospho-4-(cytidine 5'-diphospho)-2-C-methyl-D-erythritol <=> 2-C-Methyl-D-erythritol 2,4-cyclodiphosphate. 2-Phospho-4-(cytidine 5'-diphospho)-2-C-methyl-D-erythritol <=> 2-C-Methyl-D-erythritol 2,4-cyclodiphosphate + CMP (R05637, EC 4.6.1.12). Catalysed by 2-C-methyl-D-erythritol 2,4-cyclodiphosphate synthase: ispF (CPPEL_01680).
Step 6: 2-C-Methyl-D-erythritol 2,4-cyclodiphosphate <=> 1-Hydroxy-2-methyl-2-butenyl 4-diphosphate. 2-C-Methyl-D-erythritol 2,4-cyclodiphosphate + 2 Reduced ferredoxin <=> 1-Hydroxy-2-methyl-2-butenyl 4-diphosphate + H2O + 2 Oxidized ferredoxin (R08689, EC 1.17.7.1). Catalysed by (E)-4-hydroxy-3-methylbut-2-enyl-diphosphate synthase: ispG (CPPEL_04475). Alternatively: 1-Hydroxy-2-methyl-2-butenyl 4-diphosphate + H2O + Oxidized flavodoxin <=> 2-C-Methyl-D-erythritol 2,4-cyclodiphosphate + Reduced flavodoxin (R10859, EC 1.17.7.3). Catalysed by (E)-4-hydroxy-3-methylbut-2-enyl-diphosphate synthase: ispG.
Step 7: 1-Hydroxy-2-methyl-2-butenyl 4-diphosphate <=> Isopentenyl diphosphate. 1-Hydroxy-2-methyl-2-butenyl 4-diphosphate + 2 Reduced ferredoxin + 2 H+ <=> Isopentenyl diphosphate + 2 Oxidized ferredoxin + H2O (R05884, EC 1.17.7.4). Catalysed by 4-hydroxy-3-methylbut-2-en-1-yl diphosphate reductase: ispH (CPPEL_07385).
Step 8: Isopentenyl diphosphate <=> Dimethylallyl diphosphate (R01123, EC 5.3.3.2). Catalysed by isopentenyl-diphosphate Delta-isomerase: idi (CPPEL_03280).

[Shikimate pathway, phosphoenolpyruvate + erythrose-4P => chorismate (module M00022, complete in this genome)]
Step 1: Phosphoenolpyruvate + D-Erythrose 4-phosphate <=> 2-Dehydro-3-deoxy-D-arabino-heptonate 7-phosphate. Phosphoenolpyruvate + D-Erythrose 4-phosphate + H2O <=> 2-Dehydro-3-deoxy-D-arabino-heptonate 7-phosphate + Orthophosphate (R01826, EC 2.5.1.54). Catalysed by 3-deoxy-7-phosphoheptulonate synthase: aroG (CPPEL_03910).
Step 2: 2-Dehydro-3-deoxy-D-arabino-heptonate 7-phosphate <=> 3-Dehydroquinate. 2-Dehydro-3-deoxy-D-arabino-heptonate 7-phosphate <=> 3-Dehydroquinate + Orthophosphate (R03083, EC 4.2.3.4). Catalysed by 3-dehydroquinate synthase: aroB (CPPEL_05300).
Step 3: 3-Dehydroquinate <=> 3-Dehydroshikimate. 3-Dehydroquinate <=> 3-Dehydroshikimate + H2O (R03084, EC 4.2.1.10). Catalysed by 3-dehydroquinate dehydratase II: aroQ (CPPEL_05305).
Step 4: 3-Dehydroshikimate <=> Shikimate. Reaction R02413. No gene is listed for this step.
Step 5: Shikimate <=> Shikimate 3-phosphate. ATP + Shikimate <=> ADP + Shikimate 3-phosphate (R02412, EC 2.7.1.71). Catalysed by shikimate kinase: aroK (CPPEL_05295).
Step 6: Shikimate 3-phosphate <=> 5-O-(1-Carboxyvinyl)-3-phosphoshikimate. Phosphoenolpyruvate + Shikimate 3-phosphate <=> Orthophosphate + 5-O-(1-Carboxyvinyl)-3-phosphoshikimate (R03460, EC 2.5.1.19). Catalysed by 3-phosphoshikimate 1-carboxyvinyltransferase: aroA (CPPEL_08540).
Step 7: 5-O-(1-Carboxyvinyl)-3-phosphoshikimate <=> Chorismate. 5-O-(1-Carboxyvinyl)-3-phosphoshikimate <=> Chorismate + Orthophosphate (R01714, EC 4.2.3.5). Catalysed by chorismate synthase: aroC (CPPEL_05290).

[Tryptophan biosynthesis, chorismate => tryptophan (module M00023, complete in this genome)]
Step 1: Chorismate <=> Anthranilate. Chorismate + Ammonia <=> Anthranilate + Pyruvate + H2O (R00985, EC 4.1.3.27). Catalysed by anthranilate synthase component I: trpE (CPPEL_11110); anthranilate synthase component II: trpG (CPPEL_11115). Alternatively: Chorismate + L-Glutamine <=> Anthranilate + Pyruvate + L-Glutamate (R00986, EC 4.1.3.27). Catalysed by anthranilate synthase component I: trpE; anthranilate synthase component II: trpG.
Step 2: Anthranilate <=> N-(5-Phospho-D-ribosyl)anthranilate. N-(5-Phospho-D-ribosyl)anthranilate + Diphosphate <=> Anthranilate + 5-Phospho-alpha-D-ribose 1-diphosphate (R01073, EC 2.4.2.18). Catalysed by anthranilate phosphoribosyltransferase: trpGD (CPPEL_11120).
Step 3: N-(5-Phospho-D-ribosyl)anthranilate <=> 1-(2-Carboxyphenylamino)-1-deoxy-D-ribulose 5-phosphate (R03509, EC 5.3.1.24). Catalysed by indole-3-glycerol phosphate synthase / phosphoribosylanthranilate isomerase: trpC2 (CPPEL_11125); phosphoribosyl isomerase A: hisA.
Step 4: 1-(2-Carboxyphenylamino)-1-deoxy-D-ribulose 5-phosphate <=> Indoleglycerol phosphate. 1-(2-Carboxyphenylamino)-1-deoxy-D-ribulose 5-phosphate <=> Indoleglycerol phosphate + CO2 + H2O (R03508, EC 4.1.1.48). Catalysed by indole-3-glycerol phosphate synthase: trpC1 (CPPEL_04220); indole-3-glycerol phosphate synthase / phosphoribosylanthranilate isomerase: trpC2.
Step 5: Indoleglycerol phosphate <=> L-Tryptophan. L-Serine + Indoleglycerol phosphate <=> L-Tryptophan + D-Glyceraldehyde 3-phosphate + H2O (R02722, EC 4.2.1.20). Catalysed by tryptophan synthase alpha chain: trpA (CPPEL_11135); tryptophan synthase beta chain: trpB (CPPEL_11130).

[Threonine biosynthesis, aspartate => homoserine => threonine (module M00018, complete in this genome)]
Step 1: L-Aspartate <=> 4-Phospho-L-aspartate. ATP + L-Aspartate <=> ADP + 4-Phospho-L-aspartate (R00480, EC 2.7.2.4). Catalysed by aspartate kinase: lysC (CPPEL_10570).
Step 2: 4-Phospho-L-aspartate <=> L-Aspartate 4-semialdehyde. L-Aspartate 4-semialdehyde + Orthophosphate + NADP+ <=> 4-Phospho-L-aspartate + NADPH + H+ (R02291, EC 1.2.1.11). Catalysed by aspartate-semialdehyde dehydrogenase: asd (CPPEL_10565).
Step 3: L-Aspartate 4-semialdehyde <=> L-Homoserine. L-Homoserine + NAD+ <=> L-Aspartate 4-semialdehyde + NADH + H+ (R01773, EC 1.1.1.3). Catalysed by homoserine dehydrogenase: hom (CPPEL_06940). Alternatively: L-Homoserine + NADP+ <=> L-Aspartate 4-semialdehyde + NADPH + H+ (R01775, EC 1.1.1.3). Catalysed by homoserine dehydrogenase: hom.
Step 4: L-Homoserine <=> O-Phospho-L-homoserine. ATP + L-Homoserine <=> ADP + O-Phospho-L-homoserine (R01771, EC 2.7.1.39). Catalysed by homoserine kinase: thrB (CPPEL_06935).
Step 5: O-Phospho-L-homoserine <=> L-Threonine. O-Phospho-L-homoserine + H2O <=> L-Threonine + Orthophosphate (R01466, EC 4.2.3.1). Catalysed by threonine synthase: thrC (CPPEL_03675).

[Leucine biosynthesis, 2-oxoisovalerate => 2-oxoisocaproate (module M00432, complete in this genome)]
Step 1: 3-Methyl-2-oxobutanoic acid + Acetyl-CoA <=> alpha-Isopropylmalate. alpha-Isopropylmalate + CoA <=> Acetyl-CoA + 3-Methyl-2-oxobutanoic acid + H2O (R01213, EC 2.3.3.13). Catalysed by 2-isopropylmalate synthase: leuA (CPPEL_10585).
Step 2: alpha-Isopropylmalate <=> (2R,3S)-3-Isopropylmalate. alpha-Isopropylmalate <=> 2-Isopropylmaleate + H2O (R03968, EC 4.2.1.33). Catalysed by 3-isopropylmalate/(R)-2-methylmalate dehydratase large subunit: leuC (CPPEL_06470); 3-isopropylmalate/(R)-2-methylmalate dehydratase small subunit: leuD (CPPEL_06465). Then: (2R,3S)-3-Isopropylmalate <=> 2-Isopropylmaleate + H2O (R04001, EC 4.2.1.33). Catalysed by 3-isopropylmalate/(R)-2-methylmalate dehydratase large subunit: leuC; 3-isopropylmalate/(R)-2-methylmalate dehydratase small subunit: leuD.
Step 3: (2R,3S)-3-Isopropylmalate => 4-Methyl-2-oxopentanoate. (2R,3S)-3-Isopropylmalate + NAD+ <=> (2S)-2-Isopropyl-3-oxosuccinate + NADH + H+ (R04426, EC 1.1.1.85). Catalysed by 3-isopropylmalate dehydrogenase: leuB (CPPEL_06530). Then: 4-Methyl-2-oxopentanoate + CO2 <=> (2S)-2-Isopropyl-3-oxosuccinate (R01652). Non-enzymatic.

[dTDP-L-Rha biosynthesis, Glc-1P => dTDP-L-Rha (module M00793, complete in this genome)]
Step 1: D-Glucose 1-phosphate <=> dTDP-glucose. dTTP + D-Glucose 1-phosphate <=> Diphosphate + dTDP-glucose (R02328, EC 2.7.7.24). Catalysed by glucose-1-phosphate thymidylyltransferase: rmlA (CPPEL_10275).
Step 2: dTDP-glucose <=> dTDP-4-oxo-6-deoxy-D-glucose. dTDP-glucose <=> dTDP-4-oxo-6-deoxy-D-glucose + H2O (R06513, EC 4.2.1.46). Catalysed by dTDP-glucose 4,6-dehydratase: rmlB (CPPEL_10265).
Step 3: dTDP-4-oxo-6-deoxy-D-glucose <=> dTDP-4-dehydro-beta-L-rhamnose (R06514, EC 5.1.3.13). Catalysed by dTDP-4-dehydrorhamnose 3,5-epimerase/reductase: rfbC (CPPEL_10270).
Step 4: dTDP-4-dehydro-beta-L-rhamnose <=> dTDP-L-rhamnose. dTDP-L-rhamnose + NADP+ <=> dTDP-4-dehydro-beta-L-rhamnose + NADPH + H+ (R02777, EC 1.1.1.133). Catalysed by dTDP-4-dehydrorhamnose 3,5-epimerase/reductase: rfbC.

[C10-C20 isoprenoid biosynthesis, bacteria (module M00364, complete in this genome)]
Step 1: Dimethylallyl diphosphate + Isopentenyl diphosphate <=> Geranyl diphosphate. Dimethylallyl diphosphate + Isopentenyl diphosphate <=> Diphosphate + Geranyl diphosphate (R01658, EC 2.5.1.1). Catalysed by geranylgeranyl diphosphate synthase, type I: CPPEL_03930.
Step 2: Geranyl diphosphate + Isopentenyl diphosphate <=> trans,trans-Farnesyl diphosphate. Geranyl diphosphate + Isopentenyl diphosphate <=> Diphosphate + trans,trans-Farnesyl diphosphate (R02003, EC 2.5.1.10). Catalysed by geranylgeranyl diphosphate synthase, type I: CPPEL_03930.
Step 3: trans,trans-Farnesyl diphosphate + Isopentenyl diphosphate <=> Geranylgeranyl diphosphate. trans,trans-Farnesyl diphosphate + Isopentenyl diphosphate <=> Diphosphate + Geranylgeranyl diphosphate (R02061, EC 2.5.1.29). Catalysed by geranylgeranyl diphosphate synthase, type I: CPPEL_03930.

[Cysteine biosynthesis, serine => cysteine (module M00021, complete in this genome)]
Step 1: L-Serine <=> O-Acetyl-L-serine. L-Serine + Acetyl-CoA <=> O-Acetyl-L-serine + CoA (R00586, EC 2.3.1.30). Catalysed by serine O-acetyltransferase: cysE (CPPEL_02155).
Step 2: O-Acetyl-L-serine + Hydrogen sulfide <=> L-Cysteine. O-Acetyl-L-serine + Hydrogen sulfide <=> L-Cysteine + Acetate (R00897, EC 2.5.1.47). Catalysed by cysteine synthase: cysK (CPPEL_02160).

[Heme biosynthesis, plants and bacteria, glutamate => heme (module M00121, partly present)]
Step 1: L-Glutamate <=> L-Glutamyl-tRNA(Glu). tRNA(Glu) + L-Glutamate + ATP <=> L-Glutamyl-tRNA(Glu) + Diphosphate + AMP (R05578, EC 6.1.1.17). Catalysed by glutamyl-tRNA synthetase: gltX1 (CPPEL_06505), gltX2 (CPPEL_10665).
Step 2: L-Glutamyl-tRNA(Glu) <=> (S)-4-Amino-5-oxopentanoate. L-Glutamyl-tRNA(Glu) + NADPH + H+ <=> (S)-4-Amino-5-oxopentanoate + tRNA(Glu) + NADP+ (R04109, EC 1.2.1.70). Catalysed by glutamyl-tRNA reductase: hemA (CPPEL_10095).
Step 3: (S)-4-Amino-5-oxopentanoate <=> 5-Aminolevulinate. 5-Aminolevulinate <=> (S)-4-Amino-5-oxopentanoate (R02272, EC 5.4.3.8). Catalysed by glutamate-1-semialdehyde 2,1-aminomutase: hemL (CPPEL_10050).
Step 4: 5-Aminolevulinate <=> Porphobilinogen. 2 5-Aminolevulinate <=> Porphobilinogen + 2 H2O (R00036, EC 4.2.1.24). Catalysed by porphobilinogen synthase: hemB (CPPEL_10080).
Step 5: Porphobilinogen <=> Hydroxymethylbilane. 4 Porphobilinogen + H2O <=> Hydroxymethylbilane + 4 Ammonia (R00084, EC 2.5.1.61). Catalysed by hydroxymethylbilane synthase: hemC (CPPEL_10090).
Step 6: Hydroxymethylbilane <=> Uroporphyrinogen III. Hydroxymethylbilane <=> Uroporphyrinogen III + H2O (R03165, EC 4.2.1.75). Catalysed by uroporphyrinogen III methyltransferase / synthase: cysG (CPPEL_10085).
Step 7: Uroporphyrinogen III <=> Coproporphyrinogen III. Uroporphyrinogen III <=> Coproporphyrinogen III + 4 CO2 (R03197, EC 4.1.1.37). Catalysed by uroporphyrinogen decarboxylase: hemE (CPPEL_10060).
Step 8: Coproporphyrinogen III <=> Protoporphyrinogen IX. Reaction R03220 or R06895. No gene is listed for this step.
Step 9: Protoporphyrinogen IX <=> Protoporphyrin. Protoporphyrinogen IX + 3 Oxygen <=> Protoporphyrin + 3 Hydrogen peroxide (R03222, EC 1.3.3.4). Catalysed by protoporphyrinogen/coproporphyrinogen III oxidase: hemY (CPPEL_10055).
Step 10: Protoporphyrin <=> Heme. Protoporphyrin + Fe2+ <=> Heme + 2 H+ (R00310, EC 4.98.1.1). Catalysed by protoporphyrin/coproporphyrin ferrochelatase: hemH (CPPEL_05620).

[Riboflavin biosynthesis, plants and bacteria, GTP => riboflavin/FMN/FAD (module M00125, partly present)]
Step 1: GTP <=> 2,5-Diamino-6-(5-phospho-D-ribosylamino)pyrimidin-4(3H)-one. GTP + 4 H2O <=> Formate + 2,5-Diamino-6-(5-phospho-D-ribosylamino)pyrimidin-4(3H)-one + 2 Orthophosphate (R00425, EC 3.5.4.25). Catalysed by 3,4-dihydroxy 2-butanone 4-phosphate synthase / GTP cyclohydrolase II: ribBA (CPPEL_05420).
Step 2: 2,5-Diamino-6-(5-phospho-D-ribosylamino)pyrimidin-4(3H)-one <=> 5-Amino-6-(5'-phosphoribosylamino)uracil. 2,5-Diamino-6-(5-phospho-D-ribosylamino)pyrimidin-4(3H)-one + H2O <=> 5-Amino-6-(5'-phosphoribosylamino)uracil + Ammonia (R03459, EC 3.5.4.26). Catalysed by diaminohydroxyphosphoribosylaminopyrimidine deaminase / 5-amino-6-(5-phosphoribosylamino)uracil reductase: ribD (CPPEL_05410).
Step 3: 5-Amino-6-(5'-phosphoribosylamino)uracil <=> 5-Amino-6-(5'-phospho-D-ribitylamino)uracil. 5-Amino-6-(5'-phospho-D-ribitylamino)uracil + NADP+ <=> 5-Amino-6-(5'-phosphoribosylamino)uracil + NADPH + H+ (R03458, EC 1.1.1.193). Catalysed by diaminohydroxyphosphoribosylaminopyrimidine deaminase / 5-amino-6-(5-phosphoribosylamino)uracil reductase: ribD.
Step 4: 5-Amino-6-(5'-phospho-D-ribitylamino)uracil <=> 5-Amino-6-(1-D-ribitylamino)uracil. Reaction R07280. No gene is listed for this step.
Step 5: New starting compound: D-Ribulose 5-phosphate <=> L-3,4-Dihydroxybutan-2-one 4-phosphate. D-Ribulose 5-phosphate <=> L-3,4-Dihydroxybutan-2-one 4-phosphate + Formate (R07281, EC 4.1.99.12). Catalysed by 3,4-dihydroxy 2-butanone 4-phosphate synthase / GTP cyclohydrolase II: ribBA.
Step 6: 5-Amino-6-(1-D-ribitylamino)uracil + L-3,4-Dihydroxybutan-2-one 4-phosphate <=> 6,7-Dimethyl-8-(D-ribityl)lumazine. 5-Amino-6-(1-D-ribitylamino)uracil + L-3,4-Dihydroxybutan-2-one 4-phosphate <=> 6,7-Dimethyl-8-(D-ribityl)lumazine + 2 H2O + Orthophosphate (R04457, EC 2.5.1.78). Catalysed by 6,7-dimethyl-8-ribityllumazine synthase: ribH (CPPEL_05425).
Step 7: 6,7-Dimethyl-8-(D-ribityl)lumazine <=> Riboflavin. 2 6,7-Dimethyl-8-(D-ribityl)lumazine <=> Riboflavin + 5-Amino-6-(1-D-ribitylamino)uracil (R00066, EC 2.5.1.9). Catalysed by riboflavin synthase: ribE (CPPEL_05415).
Step 8: Riboflavin <=> FMN. ATP + Riboflavin <=> ADP + FMN (R00549, EC 2.7.1.26). Catalysed by riboflavin kinase / FMN adenylyltransferase: ribF (CPPEL_04725).
Step 9: FMN <=> FAD. ATP + FMN <=> Diphosphate + FAD (R00161, EC 2.7.7.2). Catalysed by riboflavin kinase / FMN adenylyltransferase: ribF.

[Menaquinone biosynthesis, chorismate (+ polyprenyl-PP) => menaquinol (module M00116, partly present)]
Step 1: Chorismate <=> Isochorismate (R01717, EC 5.4.4.2). Catalysed by isochorismate synthase: dhbC1 (CPPEL_06510), dhbC2 (CPPEL_09575).
Step 2: Isochorismate <=> 2-Succinyl-5-enolpyruvyl-6-hydroxy-3-cyclohexene-1-carboxylate. Isochorismate + 2-Oxoglutarate <=> 2-Succinyl-5-enolpyruvyl-6-hydroxy-3-cyclohexene-1-carboxylate + CO2 (R08165, EC 2.2.1.9). Catalysed by 2-succinyl-5-enolpyruvyl-6-hydroxy-3-cyclohexene-1-carboxylate synthase: menD (CPPEL_09985).
Step 3: 2-Succinyl-5-enolpyruvyl-6-hydroxy-3-cyclohexene-1-carboxylate <=> (1R,6R)-6-Hydroxy-2-succinylcyclohexa-2,4-diene-1-carboxylate. Reaction R08166. No gene is listed for this step.
Step 4: (1R,6R)-6-Hydroxy-2-succinylcyclohexa-2,4-diene-1-carboxylate <=> 2-Succinylbenzoate. 2-Succinylbenzoate + H2O <=> (1R,6R)-6-Hydroxy-2-succinylcyclohexa-2,4-diene-1-carboxylate (R04031, EC 4.2.1.113). Catalysed by o-succinylbenzoate synthase: ykfB (CPPEL_09990).
Step 5: 2-Succinylbenzoate <=> 2-Succinylbenzoyl-CoA. ATP + 2-Succinylbenzoate + CoA <=> AMP + Diphosphate + 2-Succinylbenzoyl-CoA (R04030, EC 6.2.1.26). Catalysed by o-succinylbenzoate---CoA ligase: menE (CPPEL_10000).
Step 6: 2-Succinylbenzoyl-CoA <=> 1,4-Dihydroxy-2-naphthoyl-CoA. 2-Succinylbenzoyl-CoA <=> 1,4-Dihydroxy-2-naphthoyl-CoA + H2O (R07263, EC 4.1.3.36). Catalysed by naphthoate synthase: menB (CPPEL_09995).
Step 7: 1,4-Dihydroxy-2-naphthoyl-CoA <=> 1,4-Dihydroxy-2-naphthoate. 1,4-Dihydroxy-2-naphthoyl-CoA + H2O <=> 1,4-Dihydroxy-2-naphthoate + CoA (R07262, EC 3.1.2.28). Catalysed by 1,4-dihydroxy-2-naphthoyl-CoA hydrolase: CPPEL_05930.
Step 8: 1,4-Dihydroxy-2-naphthoate + all-trans-Polyprenyl diphosphate <=> Demethylmenaquinol. all-trans-Polyprenyl diphosphate + 1,4-Dihydroxy-2-naphthoate <=> Demethylmenaquinol + Diphosphate + CO2 (R10757, EC 2.5.1.74). Catalysed by 1,4-dihydroxy-2-naphthoate polyprenyltransferase: menA (CPPEL_10005).
Step 9: Demethylmenaquinol <=> Menaquinol. Demethylmenaquinol + S-Adenosyl-L-methionine <=> Menaquinol + S-Adenosyl-L-homocysteine (R09736, EC 2.1.1.163). Catalysed by demethylmenaquinone methyltransferase / 2-methoxy-6-polyprenyl-1,4-benzoquinol methylase: ubiE (CPPEL_09970).

[Lysine biosynthesis, DAP aminotransferase pathway, aspartate => lysine (module M00527, partly present)]
Step 1: L-Aspartate <=> 4-Phospho-L-aspartate. Reaction R00480 (lysC), as in step 1 of module M00018.
Step 2: 4-Phospho-L-aspartate <=> L-Aspartate 4-semialdehyde. Reaction R02291 (asd), as in step 2 of module M00018.
Step 3: L-Aspartate 4-semialdehyde <=> (2S,4S)-4-Hydroxy-2,3,4,5-tetrahydrodipicolinate. L-Aspartate 4-semialdehyde + Pyruvate <=> (2S,4S)-4-Hydroxy-2,3,4,5-tetrahydrodipicolinate + H2O (R10147, EC 4.3.3.7). Catalysed by 4-hydroxy-tetrahydrodipicolinate synthase: dapA1 (CPPEL_04755), dapA2 (CPPEL_09460).
Step 4: (2S,4S)-4-Hydroxy-2,3,4,5-tetrahydrodipicolinate <=> 2,3,4,5-Tetrahydrodipicolinate. 2,3,4,5-Tetrahydrodipicolinate + NAD+ + H2O <=> (2S,4S)-4-Hydroxy-2,3,4,5-tetrahydrodipicolinate + NADH + H+ (R04198, EC 1.17.1.8). Catalysed by 4-hydroxy-tetrahydrodipicolinate reductase: dapB (CPPEL_04745). Alternatively: 2,3,4,5-Tetrahydrodipicolinate + NADP+ + H2O <=> (2S,4S)-4-Hydroxy-2,3,4,5-tetrahydrodipicolinate + NADPH + H+ (R04199, EC 1.17.1.8). Catalysed by 4-hydroxy-tetrahydrodipicolinate reductase: dapB.
Step 5: 2,3,4,5-Tetrahydrodipicolinate <=> LL-2,6-Diaminoheptanedioate. Reaction R07613. No gene is listed for this step.
Step 6: LL-2,6-Diaminoheptanedioate <=> meso-2,6-Diaminoheptanedioate (R02735, EC 5.1.1.7). Catalysed by diaminopimelate epimerase: dapF (CPPEL_04845).
Step 7: meso-2,6-Diaminoheptanedioate <=> L-Lysine. meso-2,6-Diaminoheptanedioate <=> L-Lysine + CO2 (R00451, EC 4.1.1.20). Catalysed by diaminopimelate decarboxylase: lysA1 (CPPEL_03535), lysA2 (CPPEL_06945).

[Trehalose biosynthesis, D-glucose-1P => trehalose (module M00565, partly present)]
Step 1: D-Glucose 1-phosphate <=> ADP-glucose. ATP + D-Glucose 1-phosphate <=> Diphosphate + ADP-glucose (R00948, EC 2.7.7.27). Catalysed by glucose-1-phosphate adenylyltransferase: glgC (CPPEL_07165).
Step 2: ADP-glucose <=> Amylose. Reaction R02421. No gene is listed for this step.
Step 3: Amylose <=> Starch (R02110, EC 2.4.1.18). Catalysed by 1,4-alpha-glucan branching enzyme: glgB1 (CPPEL_04665), glgB2 (CPPEL_06740).
Step 4: Starch <=> Maltodextrin. Starch + n H2O <=> (n+1) Maltodextrin (R11261, EC 3.2.1.68). Catalysed by isoamylase: glgX (CPPEL_04145).
Step 5: Maltodextrin <=> 1-alpha-D-[(1->4)-alpha-D-Glucosyl](n-1)-alpha-D-glucopyranoside (R01824, EC 5.4.99.15). Catalysed by (1->4)-alpha-D-glucan 1-alpha-D-glucosylmutase: treY (CPPEL_04130).
Step 6: 1-alpha-D-[(1->4)-alpha-D-Glucosyl](n-1)-alpha-D-glucopyranoside <=> alpha,alpha-Trehalose. 1-alpha-D-[(1->4)-alpha-D-Glucosyl](n-1)-alpha-D-glucopyranoside + H2O <=> alpha,alpha-Trehalose + Maltodextrin (R11256, EC 3.2.1.141). Catalysed by maltooligosyltrehalose trehalohydrolase: treZ (CPPEL_04100).

[Ornithine-ammonia cycle (module M00978, partly present)]
Step 1: Ammonia <=> L-Glutamine. ATP + L-Glutamate + Ammonia <=> ADP + Orthophosphate + L-Glutamine (R00253, EC 6.3.1.2). Catalysed by glutamine synthetase: glnA1 (CPPEL_03655), glnA2 (CPPEL_03755).
Step 2: L-Glutamine <=> Carbamoyl phosphate. 2 ATP + L-Glutamine + HCO3- + H2O <=> 2 ADP + Orthophosphate + L-Glutamate + Carbamoyl phosphate (R00575, EC 6.3.5.5). Catalysed by carbamoyl-phosphate synthase large subunit: carB (CPPEL_05350); carbamoyl-phosphate synthase small subunit: carA2 (CPPEL_05345).
Step 3: Carbamoyl phosphate <=> L-Citrulline. Carbamoyl phosphate + L-Ornithine <=> Orthophosphate + L-Citrulline (R01398, EC 2.1.3.3). Catalysed by ornithine carbamoyltransferase: argF (CPPEL_06250).
Step 4: L-Citrulline <=> N-(L-Arginino)succinate. ATP + L-Citrulline + L-Aspartate <=> AMP + Diphosphate + N-(L-Arginino)succinate (R01954, EC 6.3.4.5). Catalysed by argininosuccinate synthase: argG (CPPEL_06240).
Step 5: N-(L-Arginino)succinate <=> L-Arginine. N-(L-Arginino)succinate <=> Fumarate + L-Arginine (R01086, EC 4.3.2.1). Catalysed by argininosuccinate lyase: argH (CPPEL_06235).
Step 6: L-Arginine <=> CO2 + Ammonia. Reaction R13308. No gene is listed for this step.

[Glyoxylate cycle (module M00012, partly present)]
Step 1: Acetyl-CoA + Oxaloacetate <=> Citrate. Citrate + CoA <=> Acetyl-CoA + H2O + Oxaloacetate (R00351, EC 2.3.3.1). Catalysed by citrate synthase: gltA2 (CPPEL_08075).
Step 2: Citrate <=> cis-Aconitate. Citrate <=> cis-Aconitate + H2O (R01325, EC 4.2.1.3). Catalysed by aconitate hydratase: acn (CPPEL_05605).
Step 3: cis-Aconitate <=> Isocitrate. Isocitrate <=> cis-Aconitate + H2O (R01900, EC 4.2.1.3). Catalysed by aconitate hydratase: acn.
Step 4: Isocitrate <=> Glyoxylate. Reaction R00479. No gene is listed for this step.
Step 5: Acetyl-CoA + Glyoxylate => (S)-Malate. Reaction R00472 or R00473 then R10612. No gene is listed for this step.
Step 6: (S)-Malate <=> Oxaloacetate. (S)-Malate + NAD+ <=> Oxaloacetate + NADH + H+ (R00342, EC 1.1.1.37). Catalysed by malate dehydrogenase: mdh (CPPEL_02670).

[Pantothenate biosynthesis, valine/L-aspartate => pantothenate (module M00119, partly present)]
Step 1: L-Valine <=> 3-Methyl-2-oxobutanoic acid. Reaction R01214 (ilvE), as in step 5 of module M00019.
Step 2: 3-Methyl-2-oxobutanoic acid <=> 2-Dehydropantoate. 5,10-Methylenetetrahydrofolate + 3-Methyl-2-oxobutanoic acid + H2O <=> Tetrahydrofolate + 2-Dehydropantoate (R01226, EC 2.1.2.11). Catalysed by 3-methyl-2-oxobutanoate hydroxymethyltransferase: panB (CPPEL_11090).
Step 3: 2-Dehydropantoate <=> (R)-Pantoate. Reaction R02472. No gene is listed for this step.
Step 4: New starting compound: L-Aspartate <=> beta-Alanine. L-Aspartate <=> beta-Alanine + CO2 (R00489, EC 4.1.1.11). Catalysed by aspartate 1-decarboxylase: panD (CPPEL_09540).
Step 5: (R)-Pantoate + beta-Alanine <=> Pantothenate. ATP + (R)-Pantoate + beta-Alanine <=> AMP + Diphosphate + Pantothenate (R02473, EC 6.3.2.1). Catalysed by pantoate--beta-alanine ligase: panC1 (CPPEL_01540), panC2 (CPPEL_11095).

[Phenylalanine biosynthesis, chorismate => phenylpyruvate => phenylalanine (module M00024, partly present)]
Step 1: Chorismate <=> Prephenate (R01715, EC 5.4.99.5). Catalysed by chorismate mutase: CPPEL_07920.
Step 2: Prephenate <=> Phenylpyruvate. Prephenate <=> Phenylpyruvate + H2O + CO2 (R01373, EC 4.2.1.51). Catalysed by prephenate dehydratase: pheA (CPPEL_00780).
Step 3: Phenylpyruvate <=> L-Phenylalanine. L-Phenylalanine + 2-Oxoglutarate <=> Phenylpyruvate + L-Glutamate (R00694, EC 2.6.1.9). Catalysed by histidinol-phosphate aminotransferase: cobD, hisC, pat.

[Further reactions]
- 2-Phosphoglycolate <=> Glycolate. 2-Phosphoglycolate + H2O <=> Glycolate + Orthophosphate (R01334, EC 3.1.3.18). Catalysed by phosphoglycolate phosphatase: CPPEL_03610.
- Hydrogen peroxide <=> Oxygen. 2 Hydrogen peroxide <=> Oxygen + 2 H2O (R00009, EC 1.11.1.6). Catalysed by catalase: katA (CPPEL_10535).
- Glycine <=> L-Serine. 5,10-Methylenetetrahydrofolate + Glycine + H2O <=> Tetrahydrofolate + L-Serine (R00945, EC 2.1.2.1). Catalysed by glycine hydroxymethyltransferase: glyA1 (CPPEL_07460).
- Glycine <=> Ammonia. Glycine + Tetrahydrofolate + NAD+ <=> 5,10-Methylenetetrahydrofolate + Ammonia + CO2 + NADH + H+ (R01221, EC 1.4.1.27). Catalysed by glycine cleavage system P protein (glycine dehydrogenase): gcvP (CPPEL_03790); dihydrolipoyl dehydrogenase: lpd (CPPEL_10255); glycine cleavage system T protein (aminomethyltransferase): gcvT (CPPEL_03785); glycine cleavage system H protein: gcvH (CPPEL_03780).
- 2-Methoxy-6-all-trans-polyprenyl-1,4-benzoquinol <=> 5-Methoxy-2-methyl-3-(all-trans-polyprenyl)benzene-1,4-diol. S-Adenosyl-L-methionine + 2-Methoxy-6-all-trans-polyprenyl-1,4-benzoquinol <=> S-Adenosyl-L-homocysteine + 5-Methoxy-2-methyl-3-(all-trans-polyprenyl)benzene-1,4-diol (R09737, EC 2.1.1.201). Catalysed by demethylmenaquinone methyltransferase / 2-methoxy-6-polyprenyl-1,4-benzoquinol methylase: ubiE.
- D-Fructose 6-phosphate <=> D-Mannose 6-phosphate. D-Mannose 6-phosphate <=> D-Fructose 6-phosphate (R00772, EC 5.3.1.8). Catalysed by mannose-6-phosphate isomerase: manA (CPPEL_08625).
- D-Mannose 6-phosphate <=> D-Mannose 1-phosphate (R01818, EC 5.4.2.8). Catalysed by phosphomannomutase: algC (CPPEL_08635), CPPEL_08815.
- D-Mannose 1-phosphate <=> GDP-mannose. GTP + D-Mannose 1-phosphate <=> Diphosphate + GDP-mannose (R00885, EC 2.7.7.13). Catalysed by mannose-1-phosphate guanylyltransferase: hddC (CPPEL_08655).
- Uroporphyrinogen III <=> Precorrin 2. 2 S-Adenosyl-L-methionine + Uroporphyrinogen III <=> 2 S-Adenosyl-L-homocysteine + Precorrin 2 (R03194, EC 2.1.1.107). Catalysed by uroporphyrin-III C-methyltransferase: sumT (CPPEL_04540); uroporphyrinogen III methyltransferase / synthase: cysG.
- Indoleglycerol phosphate <=> Indole. Indoleglycerol phosphate <=> Indole + D-Glyceraldehyde 3-phosphate (R02340, EC 4.2.1.20). Catalysed by tryptophan synthase alpha chain: trpA; tryptophan synthase beta chain: trpB.
- L-Methionine <=> S-Adenosyl-L-methionine. Orthophosphate + Diphosphate + S-Adenosyl-L-methionine <=> ATP + L-Methionine + H2O (R00177, EC 2.5.1.6). Catalysed by S-adenosylmethionine synthetase: metK (CPPEL_05380).
- O-Phospho-L-serine <=> N-[(2S)-2-Amino-2-carboxyethyl]-L-glutamate. O-Phospho-L-serine + L-Glutamate <=> N-[(2S)-2-Amino-2-carboxyethyl]-L-glutamate + Orthophosphate (R11705, EC 2.5.1.140). Catalysed by N-(2-amino-2-carboxyethyl)-L-glutamate synthase: sbnA (CPPEL_03530).
- Fe-coproporphyrin III <=> Heme. Fe-coproporphyrin III + 2 Hydrogen peroxide <=> Heme + 2 CO2 + 4 H2O (R11522, EC 1.3.98.5). Catalysed by hydrogen peroxide-dependent heme synthase: CPPEL_05045.
- L-Arogenate <=> L-Phenylalanine. L-Arogenate <=> L-Phenylalanine + H2O + CO2 (R00691, EC 4.2.1.51). Catalysed by prephenate dehydratase: pheA.
- trans,trans-Farnesyl diphosphate <=> di-trans,poly-cis-Undecaprenyl diphosphate. trans,trans-Farnesyl diphosphate + 8 Isopentenyl diphosphate <=> di-trans,poly-cis-Undecaprenyl diphosphate + 8 Diphosphate (R06447, EC 2.5.1.31). Catalysed by undecaprenyl diphosphate synthase: uppS1 (CPPEL_03370).
- Acetyl-CoA <=> Malonyl-CoA. ATP + Acetyl-CoA + HCO3- <=> ADP + Orthophosphate + Malonyl-CoA (R00742, EC 6.4.1.2). Catalysed by acetyl-CoA/propionyl-CoA/long-chain acyl-CoA carboxylase, biotin carboxylase, biotin carboxyl carrier protein: accC (CPPEL_08785).
- cis-beta-D-Glucosyl-2-hydroxycinnamate <=> cis-2-Hydroxycinnamate. cis-beta-D-Glucosyl-2-hydroxycinnamate + H2O <=> cis-2-Hydroxycinnamate + D-Glucose (R04998, EC 3.2.1.21). Catalysed by beta-glucosidase: bglA (CPPEL_02260).
- Malonyl-CoA <=> Dodecanoyl-[acyl-carrier protein]. Malonyl-CoA + Acetyl-CoA <=> Dodecanoyl-[acyl-carrier protein] (R11671). Catalysed by 3-oxoacyl-[acyl-carrier protein] reductase: fabG2 (CPPEL_02135).
